Staphylococcus_intermedius_ATCC_27335 (opencobra/cobratoolbox): Histidine metabolism
Organism: Staphylococcus intermedius
3 reactions and 3 genes.

- H+ + H2O + N-Formimidoyl-L-glutamate -> L-glutamate(1-) + Formamide in the cytosol. formimidoylglutamase (EC 3.5.3.8), encoded by g.31991.CDS.49.
- H+ + L-histidine -> CO2 + histamium in the cytosol. histidine decarboxylase (EC 4.1.1.22, 4.1.1.28), encoded by g.31991.CDS.534.
- H2O + L-Histidinol phosphate -> phosphate + L-Histidinol in the cytosol. histidinol-phosphatase (EC 3.1.3.15), encoded by g.31991.CDS.1748.